AGORA2 Pseudomonas putida DOT T1E: Propanoate metabolism
Organism: Pseudomonas putida DOT T1E
8 reactions and 18 genes.
Reactions are grouped by the subsystem they have in other AGORA2 strains.

1. Acetoacetyl Coenzyme A:Acetate Coa-Transferase, EC 6.2.1.16
   Acetoacetate + ATP + CoA => Acetoacetyl-CoA + AMP + Diphosphate  (cytoplasm)
   Genes: T1E_RS12390 or T1E_RS08315 or (T1E_RS16920 and (T1E_RS13815 or T1E_RS24695 or T1E_RS15725 or T1E_RS08315 or T1E_RS05255 or T1E_RS18255 or T1E_RS17055 or T1E_RS15730))
   Rhea 16120; KEGG R01357; MetaNetX MNXR95136

2. Acetate Coenzyme A Ligase (ADP-Forming), EC 6.2.1.13
   ATP + CoA + Propionate => ADP + phosphate + Propanoyl-CoA  (cytoplasm)
   Genes: T1E_RS21565 and (T1E_RS20580 or T1E_RS03170)
   MetaNetX MNXR95221

3. 2-Methylcitrate Synthase, EC 2.3.3.5
   H2O + Oxaloacetate + Propanoyl-CoA => 2-methylcitrate(3-) + CoA + H+  (cytoplasm)
   Genes: T1E_RS27345
   Rhea 23783; KEGG R00931; MetaNetX MNXR101417

4. 2-methylcitrate dehydratase, EC 4.2.1.79
   2-methylcitrate(3-) => (Z)-but-2-ene-1,2,3-tricarboxylate + H2O  (cytoplasm)
   Genes: T1E_RS27330 or T1E_RS27340
   MetaNetX MNXR33677

5. 2-methylisocitrate dehydratase, EC 4.2.1.99
   (Z)-but-2-ene-1,2,3-tricarboxylate + H2O => (2S,3R)-3-hydroxybutane-1,2,3-tricarboxylate  (cytoplasm)

6. methylisocitrate lyase, EC 4.1.3.30
   (2S,3R)-3-hydroxybutane-1,2,3-tricarboxylate <=> Pyruvate + Succinate  (cytoplasm)
   Genes: T1E_RS27350
   MetaNetX MNXR3442

7. Phosphate acetyltransferase, EC 2.3.1.8
   phosphate + Propanoyl-CoA => CoA + Propanoyl phosphate  (cytoplasm)
   Genes: T1E_RS10815
   MetaNetX MNXR4501

8. Acetyl Coenzyme A Synthase (Propionate), EC 6.2.1.17
   ATP + CoA + Propionate => AMP + Propanoyl-CoA + Diphosphate  (cytoplasm)
   Genes: T1E_RS21565
   MetaNetX MNXR95222